One subsystem of Path2Models BMID000000140984, a genome-scale metabolic model of Staphylococcus aureus (strain MW2): 3 reactions and 2 genes.
The model assigns no subsystems; reactions are grouped by the KEGG pathway of their KEGG reaction, so a group may be only a fragment of its pathway. Arrows are two-way because the pipeline did not curate directions.

- H(+) + beta-D-glucose 6-phosphate(2-) + ADP <-> ATP + D-glucopyranose in the intracellular. ATP:D-glucose 6-phosphotransferase (EC 2.7.1.1, 2.7.1.2), encoded by MW1499.
- 2 H(+) + flavin mononucleotide + NADPH <-> FMNH2 + NADP(+) in the intracellular. FMNH2:NADP+ oxidoreductase (EC 1.5.1.-, 1.5.1.29, 1.5.1.38, 1.5.1.39), encoded by MW0316.
- 2 H(+) + NADH(2-) + flavin mononucleotide <-> FMNH2 + NAD(+) in the intracellular. FMNH2:NAD+ oxidoreductase (EC 1.5.1.-, 1.5.1.29, 1.5.1.39, 1.5.1.41, 1.5.1.42), encoded by MW0316.

Subsystem: Butirosin and neomycin biosynthesis